Fatty acid elongation in Sphingomonas sanxanigenens DSM 19645 = NX02
Subsystem of KBase model GCF_000512205.2, a genome-scale metabolic model of Sphingomonas sanxanigenens DSM 19645 = NX02. It holds 18 reactions and 31 genes.
The model file names no subsystems; reactions are grouped by the subsystem or pathway that their identifiers have in BiGG, VMH, KEGG or MetaCyc, so a group may be only a fragment of its pathway.

reaction | equation | compartment | EC | gene rule | PMID
(S)-3-Hydroxyhexadecanoyl-CoA:NAD+ oxidoreductase | NAD + (S)-3-Hydroxyhexadecanoyl-CoA ⇌ NADH + H+ + 3-Oxopalmitoyl-CoA | cytosol | 1.1.1.211, 1.1.1.35 | NX02_RS18360 and NX02_RS26415 and NX02_RS16390 and NX02_RS09150 and NX02_RS02245 and NX02_RS19870 and NX02_RS02395 and NX02_RS11330 and NX02_RS06015 and NX02_RS07390 | -
myristoyl-CoA:acetylCoA C-myristoyltransferase | Acetyl-CoA + Myristoyl-CoA ⇌ CoA + 3-Oxopalmitoyl-CoA | cytosol | 2.3.1.155, 2.3.1.16 | NX02_RS02240 and NX02_RS00050 and NX02_RS02570 and NX02_RS14135 and NX02_RS02165 and NX02_RS05955 and NX02_RS14075 and NX02_RS11325 and NX02_RS08690 and NX02_RS12715 and NX02_RS09735 and NX02_RS17100 and NX02_RS14100 and NX02_RS19865 | -
Hexanoyl-CoA:acetyl-CoA C-acyltransferase | Acetyl-CoA + Hexanoyl-CoA ⇌ CoA + 3-Oxooctanoyl-CoA | cytosol | 2.3.1.16 | NX02_RS02240 and NX02_RS00050 and NX02_RS02570 and NX02_RS14135 and NX02_RS02165 and NX02_RS05955 and NX02_RS14075 and NX02_RS11325 and NX02_RS08690 and NX02_RS12715 and NX02_RS09735 and NX02_RS17100 and NX02_RS14100 and NX02_RS19865 | -
(S)-Hydroxyoctanoyl-CoA:NAD+ oxidoreductase | NAD + (S)-Hydroxyoctanoyl-CoA ⇌ NADH + H+ + 3-Oxooctanoyl-CoA | cytosol | 1.1.1.211, 1.1.1.35 | NX02_RS18360 and NX02_RS26415 and NX02_RS16390 and NX02_RS09150 and NX02_RS02245 and NX02_RS19870 and NX02_RS02395 and NX02_RS11330 and NX02_RS06015 and NX02_RS07390 | -
(S)-Hydroxydecanoyl-CoA hydro-lyase | (S)-Hydroxydecanoyl-CoA ⇌ H2O + (2E)-Decenoyl-CoA | cytosol | 4.2.1.17, 4.2.1.74 | NX02_RS02795 and NX02_RS05995 and NX02_RS16390 and NX02_RS11960 and NX02_RS08305 and NX02_RS16190 and NX02_RS18360 and NX02_RS06015 and NX02_RS10140 | -
(S)-3-Hydroxydodecanoyl-CoA hydro-lyase | (S)-3-Hydroxydodecanoyl-CoA ⇌ H2O + (2E)-Dodecenoyl-CoA | cytosol | 4.2.1.17, 4.2.1.74 | NX02_RS18360 and NX02_RS16390 and NX02_RS05995 and NX02_RS02795 and NX02_RS11960 and NX02_RS16190 and NX02_RS08305 and NX02_RS06015 and NX02_RS10140 | -
(S)-3-Hydroxytetradecanoyl-CoA:NAD+ oxidoreductase | NAD + (S)-3-Hydroxytetradecanoyl-CoA ⇌ NADH + H+ + 3-Oxotetradecanoyl-CoA | cytosol | 1.1.1.211, 1.1.1.35 | NX02_RS18360 and NX02_RS26415 and NX02_RS16390 and NX02_RS09150 and NX02_RS02245 and NX02_RS19870 and NX02_RS02395 and NX02_RS11330 and NX02_RS06015 and NX02_RS07390 | -
Lauroyl-CoA:acetyl-CoA C-acyltransferase | Acetyl-CoA + Lauroyl-CoA ⇌ CoA + 3-Oxotetradecanoyl-CoA | cytosol | 2.3.1.16 | NX02_RS00050 and NX02_RS02240 and NX02_RS02570 and NX02_RS02165 and NX02_RS14135 and NX02_RS05955 and NX02_RS14075 and NX02_RS11325 and NX02_RS08690 and NX02_RS12715 and NX02_RS09735 and NX02_RS17100 and NX02_RS14100 and NX02_RS19865 | -
(S)-3-Hydroxyhexadecanoyl-CoA hydro-lyase | (S)-3-Hydroxyhexadecanoyl-CoA ⇌ H2O + (2E)-Hexadecenoyl-CoA | cytosol | 4.2.1.17, 4.2.1.74 | NX02_RS02795 and NX02_RS05995 and NX02_RS16390 and NX02_RS11960 and NX02_RS08305 and NX02_RS16190 and NX02_RS18360 and NX02_RS06015 and NX02_RS10140 | -
(S)-Hydroxydecanoyl-CoA:NAD+ oxidoreductase | NAD + (S)-Hydroxydecanoyl-CoA ⇌ NADH + H+ + 3-Oxodecanoyl-CoA | cytosol | 1.1.1.211, 1.1.1.35 | NX02_RS18360 and NX02_RS26415 and NX02_RS16390 and NX02_RS09150 and NX02_RS02245 and NX02_RS19870 and NX02_RS02395 and NX02_RS11330 and NX02_RS06015 and NX02_RS07390 | -
Octanoyl-CoA:acetyl-CoA C-acyltransferase | Acetyl-CoA + Octanoyl-CoA ⇌ CoA + 3-Oxodecanoyl-CoA | cytosol | 2.3.1.16 | NX02_RS02240 and NX02_RS00050 and NX02_RS02570 and NX02_RS14135 and NX02_RS02165 and NX02_RS05955 and NX02_RS14075 and NX02_RS11325 and NX02_RS08690 and NX02_RS12715 and NX02_RS09735 and NX02_RS17100 and NX02_RS14100 and NX02_RS19865 | -
(S)-Hydroxyoctanoyl-CoA hydro-lyase | (S)-Hydroxyoctanoyl-CoA ⇌ H2O + (2E)-Octenoyl-CoA | cytosol | 4.2.1.17, 4.2.1.74 | NX02_RS18360 and NX02_RS16390 and NX02_RS05995 and NX02_RS02795 and NX02_RS11960 and NX02_RS16190 and NX02_RS08305 and NX02_RS06015 and NX02_RS10140 | -
Decanoyl-CoA:acetyl-CoA C-acyltransferase | Acetyl-CoA + Decanoyl-CoA ⇌ CoA + 3-Oxododecanoyl-CoA | cytosol | 2.3.1.16 | NX02_RS02240 and NX02_RS00050 and NX02_RS02570 and NX02_RS14135 and NX02_RS02165 and NX02_RS05955 and NX02_RS14075 and NX02_RS11325 and NX02_RS08690 and NX02_RS12715 and NX02_RS09735 and NX02_RS17100 and NX02_RS14100 and NX02_RS19865 | -
(S)-3-Hydroxydodecanoyl-CoA:NAD+ oxidoreductase | NAD + (S)-3-Hydroxydodecanoyl-CoA ⇌ NADH + H+ + 3-Oxododecanoyl-CoA | cytosol | 1.1.1.211, 1.1.1.35 | NX02_RS26415 and NX02_RS16390 and NX02_RS09150 and NX02_RS11330 and NX02_RS02245 and NX02_RS19870 and NX02_RS02395 and NX02_RS18360 and NX02_RS06015 and NX02_RS07390 | -
(S)-Hydroxyhexanoyl-CoA:NAD+ oxidoreductase | NAD + (S)-Hydroxyhexanoyl-CoA ⇌ NADH + H+ + 3-Oxohexanoyl-CoA | cytosol | 1.1.1.211, 1.1.1.35 | NX02_RS18360 and NX02_RS26415 and NX02_RS16390 and NX02_RS09150 and NX02_RS02245 and NX02_RS19870 and NX02_RS02395 and NX02_RS11330 and NX02_RS06015 and NX02_RS07390 | -
butanoyl-CoA:acetyl-CoA C-butanoyltransferase | Acetyl-CoA + Butyryl-CoA ⇌ CoA + 3-Oxohexanoyl-CoA | cytosol | 2.3.1.16, 2.3.1.9 | (NX02_RS00050 and NX02_RS02240 and NX02_RS02570 and NX02_RS02165 and NX02_RS14135 and NX02_RS05955 and NX02_RS14075 and NX02_RS11325 and NX02_RS08690 and NX02_RS12715 and NX02_RS09735 and NX02_RS17100 and NX02_RS14100 and NX02_RS19865) or (NX02_RS02240 and NX02_RS05945 and NX02_RS02570 and NX02_RS00050 and NX02_RS14135 and NX02_RS02165 and NX02_RS05955 and NX02_RS11325 and NX02_RS08690 and NX02_RS12715 and NX02_RS09735 and NX02_RS17100 and NX02_RS14100 and NX02_RS19865) | -
(S)-3-Hydroxytetradecanoyl-CoA hydro-lyase | (S)-3-Hydroxytetradecanoyl-CoA ⇌ H2O + (2E)-Tetradecenoyl-CoA | cytosol | 4.2.1.17, 4.2.1.74 | NX02_RS18360 and NX02_RS16390 and NX02_RS05995 and NX02_RS02795 and NX02_RS11960 and NX02_RS16190 and NX02_RS08305 and NX02_RS06015 and NX02_RS10140 | -
(S)-Hydroxyhexanoyl-CoA hydro-lyase | (S)-Hydroxyhexanoyl-CoA → H2O + (2E)-Hexenoyl-CoA | cytosol | 4.2.1.-, 4.2.1.17, 4.2.1.74 | - | -